2016_04_11_model (PriceLab/metnetsViz), a genome-scale metabolic model of an organism or community that the file does not name: subsystems with one or two reactions

Protocatechuate branch of beta-ketoadipate pathway
- H+ + 4-Carboxymuconolactone → 3-oxoadipate-enol-lactone + CO2 in the cytosol. 4-Carboxymuconolactone carboxy-lyase (EC 4.1.1.44), encoded by mmp0807 or mmp0486.

Glyoxylate Bypass
- H+ + Oxaloacetate + NADH → L-Malate + NAD in the cytosol. (S)-malate:NAD+ oxidoreductase (EC 1.1.1.37), encoded by mmp0645.

Lysine Degradation
- L-Lysine ⇌ L-beta-Lysine in the cytosol. L-Lysine 2,3-aminomutase (EC 5.4.3.2), encoded by mmp0861.

Selenocysteine Metabolism
- H2O + ATP + Selenide ⇌ 2 H+ + Phosphate + AMP + Selenophosphate in the cytosol. ATP:selenide, water phosphotransferase (EC 2.7.9.3), encoded by mmp0904.

Creatine and Creatinine Degradation
- H+ + H2O + Cytosine → NH3 + Uracil in the cytosol. Cytosine aminohydrolase (EC 3.5.4.1), encoded by mmp0869.

Ribosome LSU (Bacteria)
- → Protein biosynthesis in the cytosol. Protein biosynthesis, encoded by mmp1060 and mmp0326 and mmp0946 and mmp0575 and mmp0397 and mmp1592 and mmp1255 and mmp1011 and mmp1026 and mmp1474 and mmp0697 and mmp1510 and mmp0263 and mmp1614 and mmp0584 and mmp1496 and mmp0414 and mmp1616.

Formaldehyde Assimilation: Ribulose Monophosphate Pathway
- D-fructose-6-phosphate + L-Glutamine ⇌ L-Glutamate + D-Glucosamine phosphate in the cytosol. L-Glutamine:D-fructose-6-phosphate aminotransferase (hexose (EC 2.6.1.16), encoded by mmp1680.

DNA-Replication
- → DNA replication in the cytosol. DNA replication, encoded by (mmp0402 or mmp1397) and mmp1516 and mmp0594 and mmp0956 and mmp1286 and mmp0970.

Alanine Biosynthesis
- L-Alanine ⇌ D-Alanine in the cytosol. L-Alanine racemase (EC 5.1.1.1), encoded by mmp1512.

N-Linked Glycosylation in Bacteria
- UDP-N-acetylglucosamine ⇌ UDP-N-acetyl-D-galactosamine in the cytosol. UDP-N-acetyl-D-glucosamine 4-epimerase (EC 5.1.3.7), encoded by mmp1090.
- UDP-glucose ⇌ UDP-galactose in the cytosol. UDPglucose 4-epimerase (EC 5.1.3.2), encoded by mmp1090.

Valine, Leucine, and Isoleucine Biosynthesis
- ALCTT ⇌ 2-Oxo-3-hydroxyisovalerate in the cytosol. 2-Acetolactate methylmutase (EC 5.4.99.3, 1.1.1.86), encoded by mmp0654.

Phenylalanine and Tyrosine Branches from Chorismate
- Oxaloacetate + Pretyrosine ⇌ L-Aspartate + Prephenate in the cytosol. L-Aspartate:2-oxoglutarate aminotransferase (EC 2.6.1.57, 2.6.1.78), encoded by mmp1072 or mmp1527.
- H+ + Prephenate → CO2 + H2O + Phenylpyruvate in the cytosol. Prephenate hydro-lyase (decarboxylating) (EC 4.2.1.51, 4.2.1.91), encoded by mmp1528.

Pyridoxin(Vitamin B6) Biosynthesis
- L-Glutamine + Glyceraldehyde3-phosphate + D-Ribulose5-phosphate → 2 H+ + 3 H2O + Phosphate + L-Glutamate + Pyridoxal phosphate in the cytosol. rxn05144, encoded by mmp0103 or mmp1656.

Branched Chain Amino Acid Degradation Regulons
- H+ + CoA + ATP + Acetoacetate → PPi + AMP + Acetoacetyl-CoA in the cytosol. Acetoacetate:CoA ligase (AMP-forming) (EC 6.2.1.16), encoded by mmp0566.
- 2 Acetyl-CoA → CoA + Acetoacetyl-CoA in the cytosol. Acetyl-CoA:acetyl-CoA C-acetyltransferase (EC 2.3.1.16, 2.3.1.9), encoded by mmp1212.

tRNA Modification (Bacteria)
- ribose-5-phosphate + Uracil → H2O + Pseudouridine 5'-phosphate in the cytosol. Uracil hydro-lyase (adding D-ribose 5-phosphate) (EC 4.2.1.70), encoded by mmp0268.
- → RNA transcription in the cytosol. RNA transcription, encoded by mmp1526 and mmp0323.

rRNA Modification (Bacteria)
- ribose-5-phosphate + Uracil → H2O + Pseudouridine 5'-phosphate in the cytosol. Uracil hydro-lyase (adding D-ribose 5-phosphate) (EC 4.2.1.70), encoded by mmp0268.

Glycine Reductase, Sarcosine Reductase, and Betaine Reductase
- trdrd + H2O2 → trdox + 2 H2O in the cytosol. hydrogen peroxide reductase (thioredoxin) (EC 1.11.1.-), encoded by mmp1635 or mmp0958.

Nitrogen Fixation
- 16 H2O + 16 ATP + 4 Reducedferredoxin + N2 → 6 H+ + 16 Phosphate + 16 ADP + 2 NH3 + 4 Oxidizedferredoxin + H2 in the cytosol. reduced ferredoxin:dinitrogen oxidoreductase (ATP-hydrolysing) (EC 1.18.6.1), encoded by mmp0853 and mmp0856 and mmp0857 and mmp0858 and mmp0859 and mmp0860.

Methionine Degradation
- H+ + Pyruvate + TPP → CO2 + 2-Hydroxyethyl-ThPP in the cytosol. pyruvate:thiamin diphosphate acetaldehydetransferase (EC 1.2.4.1, 2.2.1.6, 4.1.1.1), encoded by mmp0651 and mmp0650.

Pyruvate Metabolism II: Acetyl-CoA, Acetogenesis from Pyruvate
- H+ + CoA + Acetate + ATP → Acetyl-CoA + PPi + AMP in the cytosol. Acetate:CoA ligase (AMP-forming) (EC 6.2.1.1), encoded by mmp0148.
- CoA + Acetate + ATP → Acetyl-CoA + Phosphate + ADP in the cytosol. Acetate:CoA ligase (ADP-forming) (EC 6.2.1.13), encoded by mmp0253.

Pyruvate Alanine Serine Interconversions
- H2O + L-Alanine + NAD ⇌ H+ + NADH + NH3 + Pyruvate in the cytosol. L-Alanine:NAD+ oxidoreductase (deaminating) (EC 1.4.1.1), encoded by mmp1513.

Sphingolipid Biosynthesis
- H+ + L-Alanine + Pimeloyl-CoA → CO2 + CoA + 8-Amino-7-oxononanoate in the cytosol. 6-Carboxyhexanoyl-CoA:L-alanine C-carboxyhexanoyltransferase (EC 2.3.1.47), encoded by mmp1574.

Pyruvate:Ferredoxin Oxidoreductase
- H+ + CO2 + Acetyl-CoA + Reducedferredoxin ⇌ CoA + Oxidizedferredoxin + Pyruvate in the cytosol. Pyruvate Oxidoreductase (EC 1.2.7.1), encoded by mmp1504 and mmp1502 and mmp1505 and mmp1507 and mmp1503 and mmp1506.

Sucrose Metabolism
- UTP + Glucose-1-phosphate ⇌ PPi + UDP-glucose in the cytosol. UTP:alpha-D-glucose-1-phosphate uridylyltransferase (EC 2.7.7.9), encoded by mmp1091.
- H2O + 2 NAD + UDP-glucose ⇌ 3 H+ + 2 NADH + UDPglucuronate in the cytosol. UDPglucose:NAD+ oxidoreductase (EC 1.1.1.22), encoded by mmp0706.

Teichuronic Acid Biosynthesis
- H2O + 2 NAD + UDP-glucose ⇌ 3 H+ + 2 NADH + UDPglucuronate in the cytosol. UDPglucose:NAD+ oxidoreductase (EC 1.1.1.22), encoded by mmp0706.

tRNA Aminoacylation
- H+ + ATP + L-Glutamate + tRNA-Glu → PPi + AMP + L-Glutamyl-tRNA-Glu in the cytosol. L-Glutamate:tRNA(Glu) ligase (AMP-forming) (EC 6.1.1.17, 6.1.1.24), encoded by mmp1011.

cAMP Signaling in Bacteria
- Adenine + PRPP → PPi + AMP in the cytosol. AMP:pyrophosphate phosphoribosyltransferase (EC 2.4.2.7, 2.4.2.8), encoded by mmp0660.
- ATP → PPi + cAMP in the cytosol. ATP pyrophosphate-lyase (cyclizing) (EC 4.6.1.1), encoded by mmp1064 or mmp1120.

L-Fucose Utilization
- L-Fuculose1-phosphate ⇌ Glycerone-phosphate + L-Lactaldehyde in the cytosol. L-Fuculose-1-phosphate lactaldehyde-lyase (EC 4.1.2.17), encoded by mmp1187.

HMG CoA Synthesis
- H+ + CoA + ATP + Palmitate → PPi + AMP + Palmitoyl-CoA in the cytosol. Palmitate:CoA ligase (AMP-forming) (EC 6.2.1.3), encoded by mmp0566.

Methionine Biosynthesis/Degradation
- H2O + S-Adenosyl-homocysteine ⇌ Homocysteine + Adenosine in the cytosol. S-Adenosyl-L-homocysteine hydrolase (EC 3.3.1.1), encoded by mmp0920.

Branched Chain Amino Acid Synthesis
- ALCTT + TPP ⇌ Pyruvate + 2-Hydroxyethyl-ThPP in the cytosol. 2-Acetolactate pyruvate-lyase (carboxylating) (EC 2.2.1.6), encoded by mmp0651 and mmp0650.

Theronine and Homoserine Biosynthesis
- 2-Phospho-D-glycerate ⇌ 3-Phosphoglycerate in the cytosol. 2-Phospho-D-glycerate 2,3-phosphomutase (EC 5.4.2.1, 5.4.2.4), encoded by mmp0598 or mmp1439 or mmp0112.

Glycogen Metabolism
- H+ + Phosphate + Glycogen ⇌ Glucose-1-phosphate + glycogen(n-1) in the cytosol. cpd00155 phosphorylase (EC 2.4.1.1), encoded by mmp1220.

Thioredoxin-disulfide Reductase
- H+ + trdox + NADPH ⇌ trdrd + NADP in the cytosol. TRDR (EC 1.6.4.5, 1.8.1.9), encoded by mmp0959.

Peptide Methionine Sufoxide Reductase
- trdox + L-Methionine + H2O ⇌ trdrd + L-Methionine S-oxide in the cytosol. L-methionine:oxidized-thioredoxin S-oxidoreductase (EC 1.8.4.13, 1.8.4.14), encoded by mmp0848.

Lysine Biosynthesis
- NADPH + 4-Phospho-L-aspartate → NADP + Phosphate + L-Aspartate4-semialdehyde in the cytosol. L-Aspartate-4-semialdehyde:NADP+ oxidoreductase (phosphorylating) (EC 1.2.1.11), encoded by mmp1391.

Mannose Metabolism
- D-mannose-6-phosphate ⇌ D-Mannose1-phosphate in the cytosol. D-Mannose 6-phosphate 1,6-phosphomutase (EC 5.4.2.8), encoded by mmp1372 or mmp1077.

Succinate Dehydrogenase
- Fumarate + FADH2 → Succinate + FAD in the cytosol. Succinate:(acceptor) oxidoreductase (EC 1.3.99.1), encoded by mmp1277 and mmp1067.

Coenzyme B12 Synthesis
- H+ + Precorrin 8 ⇌ Hydrogenobyrinate in the cytosol. Precorrin 8X 11,12-methylmutase (EC 5.4.1.2), encoded by mmp0330.

HPr Catabolite Repression System
- H2O + PPi → 2 H+ + 2 Phosphate in the cytosol. Pyrophosphate phosphohydrolase (EC 3.6.1.1), encoded by mmp0219.

Polyamine Metabnolism
- H2O + Agmatine → Putrescine + Urea in the cytosol. Agmatine amidinohydrolase (EC 3.5.3.11), encoded by mmp1585.

Non-Growth Associated Maintenance
- H2O + ATP → H+ + Phosphate + ADP in the cytosol. ATP phosphohydrolase (protein-secreting) (EC 3.6.1.3, 3.6.1.5, 3.6.1.8, 3.6.1.15, 3.6.3.1, 3.6.3.2, 3.6.3.3, 3.6.3.4, 3.6.3.5, 3.6.3.6, 3.6.3.7, 3.6.3.8, 3.6.3.9, 3.6.3.10, 3.6.3.11, 3.6.3.12, 3.6.3.14, 3.6.3.15, 3.6.3.16, 3.6.3.17, 3.6.3.18, 3.6.3.19, 3.6.3.20, 3.6.3.21, 3.6.3.22, 3.6.3.23, 3.6.3.24, 3.6.3.25, 3.6.3.26, 3.6.3.27, 3.6.3.28, 3.6.3.29, 3.6.3.30, 3.6.3.31, 3.6.3.32, 3.6.3.33, 3.6.3.34, 3.6.3.35, 3.6.3.36, 3.6.3.37, 3.6.3.38, 3.6.3.39, 3.6.3.40, 3.6.3.41, 3.6.3.42, 3.6.3.43, 3.6.3.44, 3.6.3.46, 3.6.3.47, 3.6.3.48, 3.6.3.49, 3.6.3.50, 3.6.3.51, 3.6.3.52, 3.6.3.53, 3.6.4.1, 3.6.4.2, 3.6.4.3, 3.6.4.4, 3.6.4.5, 3.6.4.6, 3.6.4.7, 3.6.4.8, 3.6.4.9, 3.6.4.10, 3.6.4.11, 3.6.1.-), no gene assigned.

Hydroxyaromatic Decarboxylase Family
- H+ + 3-Octaprenyl-4-hydroxybenzoate → CO2 + 2-Octaprenylphenol in the cytosol. Octaprenyl-hydroxybenzoate decarboxylase (EC 4.1.1.-), encoded by mmp1288 and mmp1552.

dTDP-Rhamnose Synthesis
- TTP + Glucose-1-phosphate → PPi + dTDPglucose in the cytosol. dTTP:alpha-D-glucose-1-phosphate thymidylyltransferase (EC 2.7.7.24, 2.7.7.33), encoded by mmp1076.
- dTDPglucose → H2O + dTDP-4-oxo-6-deoxy-D-glucose in the cytosol. dTDPglucose 4,6-hydro-lyase (EC 4.2.1.46), encoded by mmp1090.

Pyridoxin Biosynthesis
- 3-Phosphonooxypyruvate + L-Glutamate → 2-Oxoglutarate + phosphoserine in the cytosol. 3-Phosphoserine:2-oxoglutarate aminotransferase (EC 2.6.1.52), encoded by mmp0391.

Glutathione: Biosynthesis and gamma-Glutamyl Cycle
- H2O + GSH → L-Glutamate + Cys-Gly in the cytosol. glutathione hydralase (periplasmic) (EC 2.3.2.2, 3.4.11.4), no gene assigned.

Phenylalanine Synthesis
- Chorismate → Prephenate in the cytosol. Chorismate pyruvatemutase (EC 5.4.99.5), no gene assigned.

CO2 Uptake, Carboxysome
- CO2 + H2O → H+ + H2CO3 in the cytosol. Carbonic acid hydro-lyase (EC 4.2.1.1), encoded by mmp1299 or mmp0049.

LOS Core Oligosaccharide Biosynthesis
- H2O + D-Glycero-D-manno-heptose1-7-bisphosphate → H+ + Phosphate + D-Glycero-D-manno-heptose1-phosphate in the cytosol. D-glycero-D-manno-heptose 1,7-bisphosphate phosphatase (EC 3.1.-.-), encoded by mmp0359 and mmp1170 and mmp0590.

Glycine Biosynthesis
- L-Threonine + NAD → H+ + NADH + L-2-Amino-acetoacetate in the cytosol. L-Threonine:NAD+ oxidoreductase (EC 1.1.1.103), no gene assigned.
- CoA + L-2-Amino-acetoacetate → Acetyl-CoA + Glycine in the cytosol. Succinyl-CoA:glycine C-succinyl-transferase(decarboxylating) (EC 2.3.1.29, 2.3.1.37), encoded by mmp1574.

Inorganic Sulfur Assimilation
- H2O + Adenosine 3-5-bisphosphate → H+ + Phosphate + AMP in the cytosol. Adenosine 3',5'-bisphosphate 3'(2')-phosphohydrolase (EC 3.1.3.7), no gene assigned.

KDO2-Lipid A Biosynthesis
- UDP-N-acetylglucosamine + HMA → ACP + UDP-3-O-(beta-hydroxymyristoyl)-N-acetylglucosamine in the cytosol. (R)-3-Hydroxytetradecanoly-[acyl-carrier-protein]:UDP-N-acetyl- (EC 2.3.1.129), encoded by mmp0350.
- D-Ribulose5-phosphate → D-Arabinose5-phosphate in the cytosol. D-Arabinose-5-phosphate ketol-isomerase (EC 5.3.1.13), encoded by mmp1016.

Glutathione: Redox Cycle
- H+ + NADPH + Oxidized glutathione → NADP + 2 GSH in the cytosol. glutathione:NADP+ oxidoreductase (EC 1.6.4.2, 1.8.1.7), encoded by mmp1332.

LOS core oligosaccharide biosynthesis
- UDP-glucose + inner core oligosaccharide lipid A → UDP + glucosyl-inner core oligosaccharide lipid A in the cytosol. glucosyltransferase I (LPS core synthesis) (EC 2.4.1.-), encoded by mmp1293.

Triacylglycerol Metabolism
- H+ + ocdca + 2-octadecanoyl-sn-glycerol 3-phosphate → H2O + 1,2-dioctadecanoyl-sn-glycerol 3-phosphate in the cytosol. Phospholipase A1 (phosphatidate, n-C18:0) (periplasm) (EC 3.1.1.32), encoded by mmp0276.

Glutathione Biosynthesis
- ATP + L-Glutamate + L-Cysteine → H+ + Phosphate + ADP + gamma-Glutamylcysteine in the cytosol. L-Glutamate:L-cysteine gamma-ligase (ADP-forming) (EC 6.3.2.2), encoded by mmp0437.
- ATP + Glycine + gamma-Glutamylcysteine → H+ + Phosphate + ADP + GSH in the cytosol. gamma-L-Glutamyl-L-cysteine:glycine ligase (ADP-forming) (EC 6.3.2.3), encoded by mmp1600.

Pyruvate Metabolism I: Anaplerotic Reactions, PEP
- ATP + H2CO3 + Pyruvate → H+ + Phosphate + Oxaloacetate + ADP in the cytosol. Pyruvate:carbon-dioxide ligase (ADP-forming) (EC 6.4.1.1), encoded by mmp0340 and mmp0341.

Formate Hydrogenase
- CoA + Pyruvate → Acetyl-CoA + Formate in the cytosol. Acetyl-CoA:formate C-acetyltransferase (EC 2.3.1.54), encoded by mmp0580.

Glycolysis
- ADP + D-Glucose ⇌ D-glucose-6-phosphate + AMP in the cytosol. ADP:D-glucose 6-phosphotransferase (EC 2.7.1.147), encoded by mmp1296.
- ADP + D-fructose-6-phosphate ⇌ D-fructose-1,6-bisphosphate + AMP in the cytosol. ADP:D-fructose-6-phosphate 1-phosphotransferase (EC 2.7.1.146), encoded by mmp1296.

Sulfur Assimilation
- 3 H2O + NAD + H2S → 2 H+ + Sulfite + NADH + 2 H2 in the cytosol. Dsr-LP, encoded by mmp0083.

Glycolate, Glyoxylate Interconversions
- H2O + NAD + Glycolaldehyde ⇌ 2 H+ + NADH + Glycolate in the cytosol. glycolaldehyde:NAD+ oxidoreductase (EC 1.2.1.21), no gene assigned.
- NAD + Glycolate ⇌ H+ + NADH + Glyoxalate in the cytosol. Glycolate:NAD+ oxidoreductase (EC 1.1.1.26, 1.1.1.29), no gene assigned.

Serine-Glyoxylate Cycle
- L-Alanine + Glyoxalate ⇌ Glycine + Pyruvate in the cytosol. L-Alanine:glyoxylate aminotransferase (EC 2.6.1.44), no gene assigned.

Purine conversions
- PRPP + Guanine → PPi + GMP in the cytosol. GMP:pyrophosphate phosphoribosyltransferase (EC 2.4.2.7, 2.4.2.8, 2.4.2.22), encoded by mmp0145.
- PRPP + HYXN → PPi + IMP in the cytosol. IMP:pyrophosphate phosphoribosyltransferase (EC 2.4.2.8), encoded by mmp0145.